AGORA2 Staphylococcus aureus M1309: Pyrimidine catabolism
Organism: Staphylococcus aureus M1309
11 reactions and 5 genes.

1. DCMP Deaminase, EC 3.5.4.12
   dCMP + H2O + H+ <=> dUMP + Ammonium  (cytosol)
   Genes: WWM_RS11920
   Rhea 22927; KEGG R01663; MetaNetX MNXR97185

2. 5-Nucleotidase (dUMP), EC 3.1.3.5, 3.1.3.89
   dUMP + H2O => Deoxyuridine + phosphate  (cytosol)
   Genes: WWM_RS17610
   Rhea 29358; KEGG R02102; MetaNetX MNXR102028

3. DUTP Diphosphatase, EC 3.6.1.-, 3.6.1.23, 3.6.1.9
   dUTP + H2O => dUMP + H+ + Diphosphate  (cytosol)
   Genes: WWM_RS11285
   Rhea 10251; KEGG R02100; MetaNetX MNXR97822

4. 5-Nucleotidase (UMP), EC 3.1.3.5
   H2O + UMP => phosphate + Uridine  (cytosol)
   Genes: WWM_RS17610
   Rhea 29362; KEGG R00963; MetaNetX MNXR102032

5. Pyrimidine-Nucleoside Phosphorylase (Uracil), EC 2.4.2.2, 2.4.2.3
   phosphate + Uridine <=> alpha-D-Ribose 1-phosphate + uracil  (cytosol)
   Genes: WWM_RS14660
   Rhea 24391; KEGG R01876; MetaNetX MNXR103377

6. pyrimidine nucleoside phosphorylase cytosine, EC 2.4.2.2
   cytosine + alpha-D-Ribose 1-phosphate <=> Cytidine + phosphate  (cytosol)
   Genes: WWM_RS14660
   MetaNetX MNXR4547

7. Cytidine Deaminase, EC 3.5.4.5
   Cytidine + H2O + H+ => Ammonium + Uridine  (cytosol)
   Genes: WWM_RS11820
   Rhea 16072; KEGG R01878; MetaNetX MNXR97039

8. 5-Nucleotidase (dCMP), EC 3.1.3.5, 3.1.3.89
   dCMP + H2O => Deoxycytidine + phosphate  (cytosol)
   Genes: WWM_RS17610
   Rhea 29366; KEGG R01664; MetaNetX MNXR102033

9. Deoxycytidine Deaminase, EC 3.5.4.5
   Deoxycytidine + H2O + H+ => Deoxyuridine + Ammonium  (cytosol)
   Genes: WWM_RS11820
   Rhea 13436; KEGG R02485; MetaNetX MNXR97207

10. 5-Nucleotidase (CMP), EC 3.1.3.5, 3.1.3.91
   CMP + H2O => Cytidine + phosphate  (cytosol)
   Genes: WWM_RS17610
   Rhea 29370; KEGG R00511; MetaNetX MNXR102034

11. 5-Nucleotidase (dTMP), EC 3.1.3.35, 3.1.3.5, 3.1.3.89
   dTMP + H2O => phosphate + Thymidine  (cytosol)
   Genes: WWM_RS17610
   Rhea 11083; KEGG R01569; MetaNetX MNXR102035